Folate Metabolism in an organism or community that the file does not name
Subsystem of target_model_Cluster16_t1pks_otherks_t2pks (kaist-sbml/gem), a genome-scale metabolic model of an organism or community that the file does not name. It holds 8 reactions and 35 genes.

1. Glycolaldehyde dehydrogenase (GCALDD), EC 1.2.1.21
   H2O + NAD+ + Glycolaldehyde => Glycolate + 2 H+ + NADH  (cytoplasm)
   Genes: SAP1_RS17825 or SAP1_RS33980 or SAP1_RS06455 or SAP1_RS13545 or SAP1_RS13635 or SAP1_RS27635 or SAP1_RS35785 or SAP1_RS30250 or SAP1_RS04430 or SAP1_RS24095 or SAP1_RS17380 or SAP1_RS08625 or SAP1_RS19705 or SAP1_RS36740 or SAP1_RS13490 or SAP1_RS34645 or SAP1_RS36865 or SAP1_RS25945 or SAP1_RS36965

2. Aminomethyltransferase (FOMETRi), EC 2.1.2.10
   5-Formyltetrahydrofolate + H+ => 5,10-Methenyltetrahydrofolate + H2O  (cytoplasm)
   Genes: SAP1_RS19040

3. methenyltetrahydrofolate cyclohydrolase (MTHFC), EC 1.5.1.15, 3.5.4.9
   5,10-Methenyltetrahydrofolate + H2O <=> H+ + 10-Formyltetrahydrofolate  (cytoplasm)
   Genes: SAP1_RS17865 or SAP1_RS03225

4. formyltetrahydrofolate deformylase (FTHFD), EC 3.5.1.10
   10-Formyltetrahydrofolate + H2O => 5,6,7,8-Tetrahydrofolate + H+ + Formate  (cytoplasm)
   Genes: SAP1_RS19950

5. Glycine Cleavage System (GLYCL), EC 1.4.4.2, 1.8.1.4, 2.1.2.10
   5,6,7,8-Tetrahydrofolate + NAD+ + Glycine => CO2 + 5,10-Methylenetetrahydrofolate + NADH + Ammonium  (cytoplasm)
   Genes: (SAP1_RS03860 and SAP1_RS37835 and SAP1_RS35995 and SAP1_RS14490 and SAP1_RS14485) or SAP1_RS17345 or SAP1_RS31110 or SAP1_RS03860 or SAP1_RS11350

6. methylenetetrahydrofolate dehydrogenase (NADP) (MTHFD), EC 1.5.1.5
   5,10-Methylenetetrahydrofolate + NADP+ <=> NADPH + 5,10-Methenyltetrahydrofolate  (cytoplasm)
   Genes: SAP1_RS17865 or SAP1_RS03225

7. Tetrahydrofolate aminomethyltransferase (THFAT), EC 2.1.2.10
   5,10-Methenyltetrahydrofolate + H2O => H+ + 5-Formyltetrahydrofolate  (cytoplasm)
   Genes: SAP1_RS14495 or SAP1_RS17750 or SAP1_RS15155 or SAP1_RS14495 or SAP1_RS17750 or SAP1_RS15155

8. 5,10-methylenetetrahydrofolate reductase (NADH) (MTHFR2), EC 1.5.1.20
   NADH + 2 H+ + 5,10-Methylenetetrahydrofolate => 5-Methyltetrahydrofolate + NAD+  (cytoplasm)
   Genes: SAP1_RS31490

Genes: SAP1_RS19040, SAP1_RS19950, SAP1_RS17825, SAP1_RS33980, SAP1_RS06455, SAP1_RS13545, SAP1_RS13635, SAP1_RS27635, SAP1_RS35785, SAP1_RS30250, SAP1_RS04430, SAP1_RS24095, SAP1_RS17380, SAP1_RS08625, SAP1_RS19705, SAP1_RS36740, SAP1_RS13490, SAP1_RS34645, SAP1_RS36865, SAP1_RS25945, SAP1_RS36965, SAP1_RS03860, SAP1_RS37835, SAP1_RS35995, SAP1_RS14490, SAP1_RS14485, SAP1_RS17345, SAP1_RS31110, SAP1_RS11350, SAP1_RS17865, SAP1_RS03225, SAP1_RS31490, SAP1_RS14495, SAP1_RS17750, SAP1_RS15155